# Cardiolipin Biosynthesis CL(16:1(11Z)/18:0/18:1(11Z)/18:1(9Z)) (PW012739)

Organism: Saccharomyces cerevisiae S288C
Source: YMDB

## Proteins
Probable 1-acyl-sn-glycerol-3-phosphate acyltransferase (SLC1, YDL052C, P33333); Glycerol-3-phosphate O-acyltransferase 1 (GPT1, YBL011W, P32784); Glycerol-3-phosphate O-acyltransferase 2 (GPT2, YKR067W, P36148); Lysophospholipid acyltransferase (ALE1, YOR175C, Q08548); CDP-diacylglycerol--glycerol-3-phosphate 3-phosphatidyltransferase (PGS1, YCL004W, P25578); Phosphatidate cytidylyltransferase (CDS1, YBR029C, P38221); Cardiolipin synthase (CRD1, YDL142C, Q07560); Lipase 5 (TGL5, YOR081C, Q12043); Lipase 4 (TGL4, YKR089C, P36165); Phosphatidylglycerophosphatase GEP4, mitochondrial (GEP4, YHR100C, P38812); Taz1p (N1NWI7); Cld1p (N1P9W4); Mitochondrial distribution and morphology protein 35 (MDM35, YKL053C-A, O60200); Mitochondrial distribution and morphology protein 10 (MDM10, YAL010C, P18409); Maintenance of mitochondrial morphology protein 1 (MMM1, YLL006W, P41800); Mitochondrial distribution and morphology protein 34 (MDM34, YGL219C, P53083); Phosphatidate cytidylyltransferase, mitochondrial (TAM41, YGR046W, P53230); Protein UPS1, mitochondrial (UPS1, YLR193C, Q05776); Lysophosphatidic acid:oleoyl-CoA acyltransferase 1 (LOA1, YPR139C, Q06508); Mitochondrial distribution and morphology protein 12 (MDM12, YOL009C, Q92328)

## Metabolites
Coenzyme A; Glycerol 3-phosphate; Pyrophosphate; LPA(16:0/0:0); Cytidine triphosphate; Palmityl-CoA; Dihydroxyacetone phosphate; Cytidine monophosphate; NADPH; NADP; hexadec-2-enoyl-CoA; palmitoyl-CoA; hydron; water; phosphate; PA(16:0/16:1(9Z)); CL(16:1(11Z)/18:0/18:1(11Z)/18:1(9Z)); 1-MLCL(0:0/16:0/16:0/16:0); 2-MLCL(16:0/16:0/16:0/0:0); CDP-DG(16:1(11Z)/18:0); CDP-DG(18:1(11Z)/18:1(9Z)); PA(16:1(11Z)/18:0); PGP(16:1(11Z)/18:0); PG(16:1(11Z)/18:0); Glycerone phosphate

## Reactions of these enzymes among the pathway's metabolites
1. PA(16:1(11Z)/18:0) + Hydrogen Ion + Cytidine triphosphate => Pyrophosphate + CDP-DG(16:1(11Z)/18:0); enzyme: Phosphatidate cytidylyltransferase (CDS1), Phosphatidate cytidylyltransferase, mitochondrial (TAM41)
2. CDP-DG(16:1(11Z)/18:0) + Glycerol 3-phosphate => PGP(16:1(11Z)/18:0) + Hydrogen Ion + Cytidine monophosphate; enzyme: CDP-diacylglycerol--glycerol-3-phosphate 3-phosphatidyltransferase (PGS1)
3. PGP(16:1(11Z)/18:0) + Water => Phosphate + PG(16:1(11Z)/18:0); enzyme: Phosphatidylglycerophosphatase GEP4, mitochondrial (GEP4)
4. PG(16:1(11Z)/18:0) + CDP-DG(18:1(11Z)/18:1(9Z)) => Cytidine monophosphate + Hydrogen Ion + CL(16:1(11Z)/18:0/18:1(11Z)/18:1(9Z)); enzyme: Cardiolipin synthase (CRD1)
5. CL(16:1(11Z)/18:0/18:1(11Z)/18:1(9Z)) => 1-MLCL(0:0/16:0/16:0/16:0); enzyme: Cld1p (N1P9W4)
6. 2-MLCL(16:0/16:0/16:0/0:0) => CL(16:1(11Z)/18:0/18:1(11Z)/18:1(9Z)); enzyme: Taz1p (N1NWI7)